SRR9205582.asm1 (Gibbons-Lab/2021_microbiome_course_data): Redox Metabolism
Organism: an organism or community that the file does not name
3 reactions and 3 genes.
The model file names no subsystems; reactions are grouped by the subsystem or pathway that their identifiers have in BiGG, VMH, KEGG or MetaCyc, so a group may be only a fragment of its pathway.

1. CYTBD2
   2 H+ [cytosol] + Menaquinol 8 [cytosol] + 0.5 O2 [cytosol] → H2O [cytosol] + 2 H+ [extracellular space] + Menaquinone 8 [cytosol]
   Genes: k141_1558_29 and k141_1558_30
   MetaNetX MNXR97032

2. CMCBTFL
   Carboxymycobactin T (R=8 carbon, final carbon is carboxyl group) [cytosol] + Iron (Fe3+) [extracellular space] → Iron(III) chelated carboxymycobactin T (R=8 carbon, final carbon is carboxyl group) [cytosol]
   Genes: k141_1657_174
   MetaNetX MNXR96798

3. CMCBTFU
   Iron(III) chelated carboxymycobactin T (R=8 carbon, final carbon is carboxyl group) → Carboxymycobactin T (R=8 carbon, final carbon is carboxyl group) + Iron (Fe3+) + H+  (cytosol)
   Genes: k141_1657_174
   MetaNetX MNXR96799

Genes: k141_1657_174, k141_1558_29, k141_1558_30